Taurine and hypotaurine metabolism - Brachybacterium sp. GU-2
KEGG pathway brac00430
Organism: Brachybacterium sp. GU-2 (Prokaryotes > Bacteria > Actinomycetota > Brachybacterium)
The steps and any description are KEGG's general ones. This genome's genes are matched to them by orthology.
Class: Metabolism > Metabolism of other amino acids

Phosphate acetyltransferase-acetate kinase pathway, acetyl-CoA => acetate (module M00579, complete in this genome):
1) Acetyl-CoA <=> Acetyl phosphate. Acetyl-CoA + Orthophosphate <=> CoA + Acetyl phosphate (R00230, EC 2.3.1.8). Catalysed by phosphate acetyltransferase: pta (RBL05_01830).
2) Acetyl phosphate <=> Acetate. ATP + Acetate <=> ADP + Acetyl phosphate (R00315, EC 2.7.2.1). Catalysed by acetate kinase: RBL05_01825.

Further reactions:
L-Alanine <=> Pyruvate. L-Alanine + NAD+ + H2O <=> Pyruvate + Ammonia + NADH + H+ (R00396, EC 1.4.1.1). Catalysed by alanine dehydrogenase: ald (RBL05_05555).

Modules complete in this genome:
Phosphate acetyltransferase-acetate kinase pathway, acetyl-CoA => acetate (M00579)
